Cardiolipin Biosynthesis CL(16:0/18:4(6Z,9Z,12Z,15Z)/22:5(7Z,10Z,13Z,16Z,19Z)/18:1(9Z)) (SMP0637659)

Organism: Rattus norvegicus
Category: Metabolite Pathway / Metabolic
Propagated by homology from SMP0206792

Summary:
Cardiolipin (CL) is an important component of the inner mitochondrial membrane where it constitutes about 20% of the total lipid composition. It is essential for the optimal function of numerous enzymes that are involved in mitochondrial energy metabolism (Wikipedia). Cardiolipin biosynthesis occurs mainly in the mitochondria, but there also exists an alternative synthesis route for CDP-diacylglycerol that takes place in the endoplasmic reticulum. This second route may supplement this pathway. All membrane-localized enzymes are coloured dark green in the image. First, dihydroxyacetone phosphate (or glycerone phosphate) from glycolysis is used by the cytosolic enzyme glycerol-3-phosphate dehydrogenase [NAD(+)] to synthesize sn-glycerol 3-phosphate. Second, the mitochondrial outer membrane enzyme glycerol-3-phosphate acyltransferase esterifies an acyl-group to the sn-1 position of sn-glycerol 3-phosphate to form 1-acyl-sn-glycerol 3-phosphate (lysophosphatidic acid or LPA). Third, the enzyme 1-acyl-sn-glycerol-3-phosphate acyltransferase converts LPA into phosphatidic acid (PA or 1,2-diacyl-sn-glycerol 3-phosphate) by esterifying an acyl-group to the sn-2 position of the glycerol backbone. PA is then transferred to the inner mitochondrial membrane to continue cardiolipin synthesis. Fourth, magnesium-dependent phosphatidate cytidylyltransferase catalyzes the conversion of PA into CDP-diacylglycerol. Fifth, CDP-diacylglycerol--glycerol-3-phosphate 3-phosphatidyltransferase synthesizes phosphatidylglycerophosphate (PGP). Sixth, phosphatidylglycerophosphatase and protein-tyrosine phosphatase dephosphorylates PGP to form phosphatidylglycerol (PG). Last, cardiolipin synthase catalyzes the synthesis of cardiolipin by transferring a phosphatidyl group from a second CDP-diacylglycerol to PG. It requires a divalent metal cation cofactor.